SRR9205693.asm1 (Gibbons-Lab/2021_microbiome_course_data): Alternate Carbon, Levulinate Metabolism
Organism: an organism or community that the file does not name
7 reactions and 2 genes.
The model file names no subsystems; reactions are grouped by the subsystem or pathway that their identifiers have in BiGG, VMH, KEGG or MetaCyc, so a group may be only a fragment of its pathway.

1. Levulinate CoA ligase (LEVUACOAL)
   4 Oxopentanoate + ATP + Coenzyme A -> 4 Oxopentanoyl CoA + AMP + Diphosphate  (cytosol)
   Genes: k141_55_28

2. 4 Oxopentanoyl CoA 4 dehydrogenase (NAD) (4OXPTCOADHx)
   4 Oxopentanoyl CoA + H+ + Nicotinamide adenine dinucleotide - reduced -> 4 Hydroxypentanoyl CoA + Nicotinamide adenine dinucleotide  (cytosol)
   Genes: k141_47_402

3. 4 Hydroxypentanoyl CoA kinase (4HPTNCOAK)
   4 Hydroxypentanoyl CoA + ATP -> 4 Phosphooxypentanoyl CoA + ADP + H+  (cytosol)

4. 4 (Phosphooxy pentanoyl CoA mutase (4POPCOAM)
   4 Phosphooxypentanoyl CoA -> 3 Pentenoyl CoA + Phosphate  (cytosol)

5. 4 (Phosphooxy pentanoyl CoA mutase (4POPCOAM2)
   3 Pentenoyl CoA <-> 2 Pentenoyl CoA  (cytosol)

6. 4 (Phosphooxy pentanoyl CoA mutase (4POPCOAM3)
   2 Pentenoyl CoA + H2O -> 3-Hydroxypentoyl-CoA  (cytosol)

7. 4 Oxopentanoyl CoA 4 dehydrogenase (NADP) (4OXPTCOADHy)
   4 Oxopentanoyl CoA + H+ + Nicotinamide adenine dinucleotide phosphate - reduced -> 4 Hydroxypentanoyl CoA + Nicotinamide adenine dinucleotide phosphate  (cytosol)
   Genes: k141_47_402